KBase model GCF_000021645.1: Lipopolysaccharide Biosynthesis / Recycling
Organism: Dictyoglomus turgidum DSM 6724
10 reactions.
The model file names no subsystems; reactions are grouped by the subsystem or pathway that their identifiers have in BiGG, VMH, KEGG or MetaCyc, so a group may be only a fragment of its pathway.

1. LPS heptose kinase I (LPS core synthesis) (rxn08708_c0)
   ATP + heptosyl-heptosyl-kdo2-lipidA -> ADP + 4 H+ + phospho-heptosyl-heptosyl-kdo2-lipidA  (cytosol)

2. heptosyltransferase III (LPS core synthesis) (rxn08712_c0)
   ADP-L-glycero-D-manno-heptose + phospho-heptosyl-heptosyl-kdo2-lipidA -> ADP + heptosyl-phospho-heptosyl-heptosyl-kdo2-lipidA  (cytosol)

3. LPS heptose kinase II (LPS core synthesis) (rxn08709_c0)
   ATP + heptosyl-phospho-heptosyl-heptosyl-kdo2-lipidA -> ADP + H+ + phospho-heptosyl-phospho-heptosyl-heptosyl-kdo2-lipidA  (cytosol)

4. 3-deoxy-D-manno-octulosonic acid transferase III (LPS core biosynthesis) (rxn08954_c0)
   CMP-KDO + phospho-heptosyl-phospho-heptosyl-heptosyl-kdo2-lipidA -> CMP + H+ + kdo-phospho-heptosyl-phospho-heptosyl-heptosyl-kdo2-lipidA  (cytosol)

5. rhamnosyltransferase I (LPS core biosynthesis) (rxn09225_c0)
   4 H+ + dTDP-rhamnose + kdo-phospho-heptosyl-phospho-heptosyl-heptosyl-kdo2-lipidA -> dTDP + inner core oligosaccharide lipid A  (cytosol)

6. glucosyltransferase I (LPS core synthesis) (rxn08618_c0)
   UDP-glucose + inner core oligosaccharide lipid A -> UDP + 4 H+ + glucosyl-inner core oligosaccharide lipid A  (cytosol)

7. galactosyltransferase I (LPS core synthesis) (rxn08583_c0)
   UDP-glucose + glucosyl-inner core oligosaccharide lipid A -> UDP + galactosyl-glucosyl-inner core oligosaccharide lipid A  (cytosol)

8. glucosyltransferase II (LPS core synthesis) (rxn08619_c0)
   UDP-glucose + galactosyl-glucosyl-inner core oligosaccharide lipid A -> UDP + glucosyl-galactosyl-glucosyl-inner core oligosaccharide lipid A  (cytosol)

9. glucosyltransferase III (LPS core synthesis) (rxn08620_c0)
   UDP-glucose + glucosyl-galactosyl-glucosyl-inner core oligosaccharide lipid A -> UDP + glucosyl-glucosyl-galactosyl-glucosyl-inner core oligosaccharide lipid A  (cytosol)

10. heptosyltransferase IV (LPS core synthesis) (rxn08713_c0)
   ADP-L-glycero-D-manno-heptose + glucosyl-glucosyl-galactosyl-glucosyl-inner core oligosaccharide lipid A -> ADP + core oligosaccharide lipid A  (cytosol)